Pathway: Toluene degradation - Acinetobacter baumannii AC29
KEGG pathway abw00623
Organism: Acinetobacter baumannii AC29 (Prokaryotes > Bacteria > other Gammaproteobacteria > Acinetobacter)
Projected from a reference pathway through KEGG orthologs, so not all of it need apply to this organism.
Class: Metabolism > Xenobiotics biodegradation and metabolism

[Reactions]
4-Methylcatechol => 3-Methyl-cis,cis-hexadienedioate. 4-Methylcatechol + Oxygen <=> 3-Methyl-cis,cis-hexadienedioate (R05299, EC 1.13.11.1). Catalysed by catechol 1,2-dioxygenase: BL01_00810.
3-Methyl-cis,cis-hexadienedioate => 4-Methylmuconolactone. 4-Methylmuconolactone <=> 3-Methyl-cis,cis-hexadienedioate (R05300, EC 5.5.1.1). Catalysed by muconate cycloisomerase: BL01_00820.
3-Methyl-cis,cis-hexadienedioate <=> 3-Methylmuconolactone (R09229, EC 5.5.1.1). Catalysed by muconate cycloisomerase: BL01_00820.
3-Chloro-2-methyldienelactone => 3-Chloro-2-methylmaleylacetate. 3-Chloro-2-methyldienelactone + H2O <=> 3-Chloro-2-methylmaleylacetate (R09220, EC 3.1.1.45). Catalysed by carboxymethylenebutenolidase: BL01_01895.
2-Chloro-5-methyl-cis-dienelactone => 2-Chloro-5-methylmaleylacetate. 2-Chloro-5-methyl-cis-dienelactone + H2O <=> 2-Chloro-5-methylmaleylacetate (R09222, EC 3.1.1.45). Catalysed by carboxymethylenebutenolidase: BL01_01895.
